# Mismatch repair - Wolbachia endosymbiont of Zygogramma bicolorata
KEGG pathway wenz03430
Organism: Wolbachia endosymbiont of Zygogramma bicolorata (Prokaryotes > Bacteria > Alphaproteobacteria > Wolbachia)
The steps and any description are KEGG's general ones. This genome's genes are matched to them by orthology.
Only part of this genome's gene assignments is listed here.
Class: Genetic Information Processing > Replication and repair

DNA mismatch repair (MMR) is a highly conserved biological pathway that plays a key role in maintaining genomic stability. MMR corrects DNA mismatches generated during DNA replication, thereby preventing mutations from becoming permanent in dividing cells. MMR also suppresses homologous recombination and was recently shown to play a role in DNA damage signaling. Defects in MMR are associated with genome-wide instability, predisposition to certain types of cancer including HNPCC, resistance to certain chemotherapeutic agents, and abnormalities in meiosis and sterility in mammalian systems. The Escherichia coli MMR pathway has been extensively studied and is well characterized. In E. coli, the mismatch-activated MutS-MutL-ATP complex licenses MutH to incise the nearest unmethylated GATC sequence. UvrD and an exonuclease generate a gap. This gap is filled by pol III and DNA ligase. The GATC sites are then methylated by Dam. Several human MMR proteins have been identified based on their homology to E. coli MMR proteins. These include human homologs of MutS and MutL. Although E. coli MutS and MutL proteins are homodimers, human MutS and MutL homologs are heterodimers. The role of hemimethylated dGATC sites as a signal for strand discrimination is not conserved from E. coli to human. Human MMR is presumed to be nick-directed in vivo, and is thought to discriminate daughter and template strands using a strand-specific nick.

Genes:
dnaE (WKH12_05115): DNA polymerase III subunit alpha [K02337; EC 2.7.7.7]
dnaN (WKH12_04555): DNA polymerase III subunit beta [K02338; EC 2.7.7.7]
dnaQ (WKH12_01045): DNA polymerase III subunit epsilon [K02342; EC 2.7.7.7]
dnaX (WKH12_03355): DNA polymerase III subunit gamma/tau [K02343; EC 2.7.7.7]
mutS (WKH12_00965): DNA mismatch repair protein MutS [K03555]
mutL (WKH12_04980): DNA mismatch repair protein MutL [K03572]
recJ (WKH12_03885): single-stranded-DNA-specific exonuclease [K07462; EC 3.1.-.-]
